Lysine degradation - Planococcus glaciei CNCTC7660
KEGG pathway pgla00310
Organism: Planococcus glaciei CNCTC7660
The steps and any description are KEGG's general ones. This genome's genes are matched to them by orthology.
Only part of this genome's gene assignments is listed here.
Class: Metabolism > Amino acid metabolism

Reactions:
* Enzyme N6-(dihydrolipoyl)lysine => Enzyme N6-(lipoyl)lysine. Enzyme N6-(dihydrolipoyl)lysine + NAD+ <=> Enzyme N6-(lipoyl)lysine + NADH + H+ (R07618, EC 1.8.1.4). Catalysed by dihydrolipoyl dehydrogenase: lpdA (HF394_00820), lpdA (HF394_15565).
